Pyruvate metabolism in Lactobacillus coleohominis 101-4-CHN
Subsystem of AGORA 1.03 Lactobacillus coleohominis 101-4-CHN, a genome-scale metabolic model of Lactobacillus coleohominis 101-4-CHN. It holds 12 reactions and 15 genes.

reaction | equation | compartment | EC | gene rule | PMID
alcohol dehydrogenase (glycerol) | D-Glyceraldehyde + H+ + NADH ⇌ Glycerol + NAD+ | cytosol | 1.1.1.21, 1.1.1.72 | g.2455.peg.1711 or g.2455.peg.1501 or g.2455.peg.898 or g.2455.peg.207 or g.2455.peg.863 | -
D-Lactate dehydrogenase irreversible | 2 Ferricytochrome c + (R)-lactate → 2 Ferrocytochrome C + 2 H+ + pyruvate | cytosol | - | g.2455.peg.57 or g.2455.peg.751 or g.2455.peg.214 | -
D-Lactate Dehydrogenase | (R)-lactate + NAD+ ⇌ H+ + NADH + pyruvate | cytosol | 1.1.1.28 | (g.2455.peg.214 or g.2455.peg.751 or g.2455.peg.57) or (g.2455.peg.214 or g.2455.peg.751 or g.2455.peg.57) | -
S lactate acetaldehyde lyase formate forming, irreversible | (S)-lactate → acetaldehyde + Formate | cytosol | - | g.2455.peg.899 or g.2455.peg.1045 | -
acetaldehyde dehydrogenase (acetylating) | acetaldehyde + CoA + NAD+ ⇌ Acetyl-CoA + H+ + NADH | cytosol | 1.2.1.10 | g.2455.peg.898 | -
phosphotransacetylase | Acetyl-CoA + phosphate ⇌ Acetyl phosphate + CoA | cytosol | 2.3.1.8 | g.2455.peg.158 | -
acetate kinase | acetate + ATP ⇌ Acetyl phosphate + ADP | cytosol | 2.7.2.1, 2.7.2.15 | g.2455.peg.842 | -
acylphosphatase (2) | Acetyl phosphate + H2O → acetate + H+ + phosphate | cytosol | 3.6.1.7 | g.2455.peg.1390 | -
D-lactate dehydrogenase | (R)-lactate + Ubiquinone-8 → pyruvate + Ubiquinol-8 | cytosol | - | g.2455.peg.751 or g.2455.peg.214 or g.2455.peg.57 | -
L-Lactate dehydrogenase, irreversible | 2 Ferricytochrome c + (S)-lactate → 2 Ferrocytochrome C + 2 H+ + pyruvate | cytosol | - | g.2455.peg.1678 or g.2455.peg.671 | -
L-Lactate dehydrogenase (ubiquinone) | (S)-lactate + Ubiquinone-8 → pyruvate + Ubiquinol-8 | cytosol | 1.1.2.3 | g.2455.peg.671 or g.2455.peg.1678 | -
L-Lactate dehydrogenase (menaquinone) | (S)-lactate + Menaquinone 8 → Menaquinol 8 + pyruvate | cytosol | 1.1.2.3 | g.2455.peg.671 or g.2455.peg.1678 | -

Genes: g.2455.peg.898, g.2455.peg.842, g.2455.peg.1390, g.2455.peg.1711, g.2455.peg.1501, g.2455.peg.207, g.2455.peg.863, g.2455.peg.57, g.2455.peg.751, g.2455.peg.214, g.2455.peg.899, g.2455.peg.1045, g.2455.peg.1678, g.2455.peg.671, g.2455.peg.158